Transport in an organism or community that the file does not name
Subsystem of ModelinRefCondition_pap (SystemsBioinformatics/cbmpy), a genome-scale metabolic model of an organism or community that the file does not name. It holds 35 reactions.
The model file names no subsystems; reactions are grouped by the subsystem or pathway that their identifiers have in BiGG, VMH, KEGG or MetaCyc, so a group may be only a fragment of its pathway.

1. ETOHtpp
   Ethanol [periplasm] <=> Ethanol [cytosol]

2. D-fructose transport in via proton symport (periplasm)
   H+ [periplasm] + D-Fructose [periplasm] => H+ [cytosol] + D-Fructose [cytosol]

3. sucrose ABC transporter (periplasm)
   ATP [cytosol] + H2O [cytosol] + Sucrose [periplasm] => ADP [cytosol] + H+ [cytosol] + Phosphate [cytosol] + Sucrose [cytosol]

4. pyruvate transport via diffusion (periplasm to cytosol)
   H+ [periplasm] + Pyruvate [periplasm] <=> H+ [cytosol] + Pyruvate [cytosol]

5. spermidine transport in via proton symport
   H+ [periplasm] + Spermidine [periplasm] => H+ [cytosol] + Spermidine [cytosol]

6. alpha-ketoglutarate transport via diffusion (periplasm to cytosol)
   H+ [periplasm] + 2-Oxoglutarate [periplasm] <=> H+ [cytosol] + 2-Oxoglutarate [cytosol]

7. Cobalt (Co+2) ABC transporter (periplasm)
   ATP [cytosol] + H2O [cytosol] + Co2+ [periplasm] => ADP [cytosol] + H+ [cytosol] + Phosphate [cytosol] + Co2+ [cytosol]

8. ARGDH
   H2O [cytosol] + L-Arginine [cytosol] + FAD [cytosol] => Ammonium [cytosol] + 5-Guanidino-2-oxopentanoate [cytosol] + FADH2 [extracellular space]

9. Photon transport ext
   Photon [extracellular space] <=> Photon [periplasm]

10. Photon transport pp
   Photon [periplasm] <=> Photon [cytosol]

11. Copper (Cu+2) ABC transporter (periplasm)
   ATP [cytosol] + H2O [cytosol] + Cu2+ [periplasm] => ADP [cytosol] + H+ [cytosol] + Phosphate [cytosol] + Cu2+ [cytosol]

12. Copper (Cu+2) ABC transporter (periplasm), EC 3.6.3, 3.6.3.4
   ATP [cytosol] + H2O [cytosol] + Cu2+ [cytosol] => ADP [cytosol] + H+ [cytosol] + Phosphate [cytosol] + Cu2+ [thylakoid lumen]

13. Active co2 transporter facilitator (tilacoide)
   3 H+ [cytosol] + H2O [cytosol] + NADPH [cytosol] + Plastoquinone [thylakoid lumen] + CO2 [periplasm] => NADP+ [cytosol] + Bicarbonate [cytosol] + 3 H+ [thylakoid lumen] + Plastoquinol [thylakoid lumen]

14. succinate transport via diffusion (periplasm to cytosol)
   H+ [periplasm] + Succinate [periplasm] <=> H+ [cytosol] + Succinate [cytosol]

15. SUCD2pp
   Plastoquinone [periplasm] + FADH2 [extracellular space] => Plastoquinol [periplasm] + FAD [cytosol]

16. glycine transport via ABC system
   ATP [cytosol] + H2O [cytosol] + Glycine [periplasm] => ADP [cytosol] + H+ [cytosol] + Phosphate [cytosol] + Glycine [cytosol]

17. Glucosylglycerol transport via diffusion (extracellular to periplasm)
   2-(beta-D-Glucosyl)-sn-glycerol [extracellular space] <=> 2-(beta-D-Glucosyl)-sn-glycerol [periplasm]

18. Glucosylglycerol ABC transporter (periplasm)
   ATP [cytosol] + H2O [cytosol] + 2-(beta-D-Glucosyl)-sn-glycerol [periplasm] => ADP [cytosol] + H+ [cytosol] + Phosphate [cytosol] + 2-(beta-D-Glucosyl)-sn-glycerol [cytosol]

19. pyruvate transport via diffusion (periplasm to cytosol)
   H+ [periplasm] + Citrate [periplasm] <=> H+ [cytosol] + Citrate [cytosol]

20. SUCD2u
   Plastoquinone [thylakoid lumen] + FADH2 [extracellular space] => Plastoquinol [thylakoid lumen] + FAD [cytosol]

21. Ni (Ni+2) transport via diffusion (extracellular to periplasm)
   nickel [extracellular space] <=> nickel [periplasm]

22. Nickle (Ni+2) ABC transporter (periplasm)
   ATP [cytosol] + H2O [cytosol] + nickel [periplasm] => ADP [cytosol] + H+ [cytosol] + Phosphate [cytosol] + nickel [cytosol]

23. L-serine transport via ABC system (periplasm)
   ATP [cytosol] + H2O [cytosol] + L-Serine [periplasm] => ADP [cytosol] + H+ [cytosol] + Phosphate [cytosol] + L-Serine [cytosol]

24. NDH2_pp
   H+ [cytosol] + NADH [cytosol] + Plastoquinone [periplasm] => NAD+ [cytosol] + Plastoquinol [periplasm]

25. Malate transport via diffusion (periplasm to cytosol)
   H+ [periplasm] + L-Malate [periplasm] <=> H+ [cytosol] + L-Malate [cytosol]

26. Potasium transport via diffusion (extracellular to periplasm)
   potassium [extracellular space] <=> potassium [periplasm]

27. Potasium ireversible transport (periplasm)
   H+ [periplasm] + potassium [periplasm] => H+ [cytosol] + potassium [cytosol]

28. TRAP system glutamate simport (periplasm)
   H+ [periplasm] + L-Glutamate [periplasm] => H+ [cytosol] + L-Glutamate [cytosol]

29. fumarate transport via diffusion (periplasm to cytosol)
   H+ [periplasm] + Fumarate [periplasm] <=> H+ [cytosol] + Fumarate [cytosol]

30. Active co2 transporter facilitator (periplasm)
   3 H+ [cytosol] + H2O [cytosol] + NADPH [cytosol] + Plastoquinone [periplasm] + CO2 [periplasm] => NADP+ [cytosol] + Bicarbonate [cytosol] + 3 H+ [periplasm] + Plastoquinol [periplasm]

31. O2 transport (diffusion), pp
   O2 [periplasm] <=> O2 [cytosol]

32. BiomassPept
   Peptidoglycan subunit of Synechocystis sp. PCC8603 [periplasm] + 0.83 ATP [cytosol] + 0.83 H2O [cytosol] => 0.83 ADP [cytosol] + 0.83 Phosphate [cytosol] + 0.83 H+ [cytosol] + Biomass Peptidoglycan [periplasm]

33. 23DBtex
   butane-2,3-diol [extracellular space] <=> butane-2,3-diol [periplasm]

34. 23DBtpp
   butane-2,3-diol [periplasm] <=> butane-2,3-diol [cytosol]

35. iron (III) transport via ABC system, EC 3.6.3.30
   ATP [cytosol] + H2O [cytosol] + Fe3+ [periplasm] => ADP [cytosol] + H+ [cytosol] + Phosphate [cytosol] + Fe3+ [cytosol]